eiAC560 (shakyawar/SupplMaterial_PhD): Pyruvate metabolism
Organism: Leishmania major strain Friedlin
4 reactions and 7 genes.
The model file names no subsystems; reactions are grouped by the subsystem or pathway that their identifiers have in BiGG, VMH, KEGG or MetaCyc, so a group may be only a fragment of its pathway.

1. Pyruvatedehydrogenase(dihydrolipoamideS-acetyltransferase) (PDHe2), EC 2.3.1.12
   Coenzyme A + H + S Acetyldihydrolipoamide => Acetyl CoA + Dihydrolipoamide  (mitochondrion)
   Genes: LmjF21.0550 and LmjF36.2660

2. D-lactate dehydrogenase (LDH_D), EC 1.1.1.28
   D Lactate + Nicotinamide adenine dinucleotide <=> Nicotinamide adenine dinucleotide reduced + H + Pyruvate  (cytoplasm)
   Genes: LmjF27.2020 or LmjF29.0280

3. Acetyl CoA synthetase (ACSm), EC 6.2.1.1
   Coenzyme A + ATP + Acetate => Acetyl CoA + AMP + Diphosphate  (mitochondrion)
   Genes: LmjF23.0540 or LmjF23.0710

4. L alanine transaminase  mitochondrial (ALATA_Lm), EC 2.6.1.2
   2 Oxoglutarate + L Alanine <=> L Glutamate + Pyruvate  (mitochondrion)
   Genes: LmjF12.0630